output (mishakula-group/BioEMMA_article): menaquinol-11 biosynthesis
Organism: an organism or community that the file does not name
5 reactions and 2 genes.

- S-Adenosyl-L-methionine + Demethylphylloquinone → H+ + S-Adenosyl-homocysteine + Vitamin K1 in the cytosol. rxn04674 (EC 2.1.1.163), encoded by GJPNBCKF_03113.
- 1-4-Dihydroxy-2-naphthoate + Farnesylfarnesylgeraniol → PPi + CO2 + 2-Demethylmenaquinol 8 in the cytosol. 1,4-dihydroxy-2-naphthoate octaprenyltransferase (EC 2.5.1.74), encoded by GJPNBCKF_03231.
- S-Adenosyl-L-methionine + 2-Demethylmenaquinol 8 → H+ + S-Adenosyl-homocysteine + Menaquinol 8 in the cytosol. S-adenosylmethione:2-demthylmenaquinole methyltransferase (menaquinone 8) (EC 2.1.1.163), encoded by GJPNBCKF_03113.
- 1-4-Dihydroxy-2-naphthoate + all-trans-Hexaprenyl diphosphate → PPi + CO2 + 2-[(2E,6E,10E,14E,18E)-3,7,11,15,19,23-hexamethyltetracosa-2,6,10,14,18,22-hexaen-1-yl]naphthalene-1,4-diol in the cytosol. 1-4-dihydroxy-2-naphthoate-hexaprenyltransferase (EC 2.5.1.74), encoded by GJPNBCKF_03231.
- S-Adenosyl-L-methionine + 2-[(2E,6E,10E,14E,18E)-3,7,11,15,19,23-hexamethyltetracosa-2,6,10,14,18,22-hexaen-1-yl]naphthalene-1,4-diol → H+ + S-Adenosyl-homocysteine + Menaquinol6 in the cytosol. RXN-9220 (EC 2.1.1.163), encoded by GJPNBCKF_03113.